C4GEM_v3 (hageman/DigiGEM): Limonene and pinene degradation
Organism: an organism or community that the file does not name
11 reactions.

1. aldehyde dehydrogenase, mitochondrial (ALDH3), EC 1.2.1.3
   H2O + NAD+ + Perillyl aldehyde -> H+ + NADH + Perillic acid  (cytosol)

2. cytochrome P450, putative, EC 1.14.-.-
   H+ + Oxygen + alpha-Pinene -> H2O + Pinocarveol  (cytosol)

3. ketose-bisphosphate aldolase class-II family protein, EC 1.1.-.-
   Pinocarveol -> H+ + Pinocarvone  (cytosol)

4. enoyl-CoA hydratase/isomerase family protein, EC 4.2.1.17
   H2O + cis-2-Methyl-5-isopropylhexa-2,5-dienoyl-CoA -> 3-Hydroxy-2,6-dimethyl-5-methylene-heptanoyl-CoA  (cytosol)

5. ketose-bisphosphate aldolase class-II family protein, EC 1.1.-.-
   3-Hydroxy-2,6-dimethyl-5-methylene-heptanoyl-CoA + NAD+ -> 2,6-Dimethyl-5-methylene-3-oxo-heptanoyl-CoA + H+ + NADH  (cytosol)

6. branched chain alpha-keto acid dehydrogenase E2 subunit (din3), EC 2.3.1.-
   2,6-Dimethyl-5-methylene-3-oxo-heptanoyl-CoA + CoA -> 3-Isopropylbut-3-enoyl-CoA + Propanoyl-CoA  (cytosol)

7. acyl-CoA thioesterase family protein, EC 3.1.2.-
   3-Isopropylbut-3-enoyl-CoA + H2O -> 3-Isopropylbut-3-enoic acid + CoA  (cytosol)

8. enoyl-CoA hydratase/isomerase family protein, EC 4.2.1.17
   H2O + trans-2-Methyl-5-isopropylhexa-2,5-dienoyl-CoA -> 3-Hydroxy-2,6-dimethyl-5-methylene-heptanoyl-CoA  (cytosol)

9. ketose-bisphosphate aldolase class-II family protein, EC 1.1.-.-
   2-Hydroxy-4-isopropenylcyclohexane-1-carboxyl-CoA + Acceptor -> 4-Isopropenyl-2-oxy-cyclohexanecarboxyl-CoA + Reduced acceptor  (cytosol)

10. cytochrome P450, putative, EC 1.14.-.-
   Reduced acceptor + alpha-Pinene -> Acceptor + H2O + Myrtenol  (cytosol)

11. ketose-bisphosphate aldolase class-II family protein, EC 1.1.-.-
   Acceptor + Myrtenol + Oxygen -> 2 H2O + Myrtenal + Reduced acceptor  (cytosol)